Pathway: Biosynthesis of nucleotide sugars - Caldanaerobacter subterraneus subsp. tengcongensis
KEGG pathway tte01250
Organism: Caldanaerobacter subterraneus subsp. tengcongensis (Prokaryotes > Bacteria > Clostridia > Caldanaerobacter)
The steps and any description are KEGG's general ones. This genome's genes are matched to them by orthology.
Class: Pathway map

[UDP-MurNAc biosynthesis, Fru-6P => UDP-MurNAc (module M00995, complete in this genome)]
Step 1: D-Fructose 6-phosphate => D-Glucosamine 6-phosphate. L-Glutamine + D-Fructose 6-phosphate <=> L-Glutamate + D-Glucosamine 6-phosphate (R00768, EC 2.6.1.16). Catalysed by glutamine---fructose-6-phosphate transaminase (isomerizing): GlmS (TTE2190).
Step 2: D-Glucosamine 6-phosphate => alpha-D-Glucosamine 1-phosphate. alpha-D-Glucosamine 1-phosphate <=> D-Glucosamine 6-phosphate (R02060, EC 5.4.2.10). Catalysed by phosphoglucosamine mutase: CpsG2 (TTE2191).
Step 3: alpha-D-Glucosamine 1-phosphate => N-Acetyl-alpha-D-glucosamine 1-phosphate. Acetyl-CoA + alpha-D-Glucosamine 1-phosphate <=> CoA + N-Acetyl-alpha-D-glucosamine 1-phosphate (R05332, EC 2.3.1.157). Catalysed by bifunctional UDP-N-acetylglucosamine pyrophosphorylase / glucosamine-1-phosphate N-acetyltransferase: GlmU (TTE2572).
Step 4: N-Acetyl-alpha-D-glucosamine 1-phosphate => UDP-N-acetyl-alpha-D-glucosamine. UTP + N-Acetyl-alpha-D-glucosamine 1-phosphate <=> Diphosphate + UDP-N-acetyl-alpha-D-glucosamine (R00416, EC 2.7.7.23). Catalysed by bifunctional UDP-N-acetylglucosamine pyrophosphorylase / glucosamine-1-phosphate N-acetyltransferase: GlmU.
Step 5: UDP-N-acetyl-alpha-D-glucosamine => UDP-N-acetyl-3-(1-carboxyvinyl)-D-glucosamine. Phosphoenolpyruvate + UDP-N-acetyl-alpha-D-glucosamine <=> UDP-N-acetyl-3-(1-carboxyvinyl)-D-glucosamine + Orthophosphate (R00660, EC 2.5.1.7). Catalysed by UDP-N-acetylglucosamine 1-carboxyvinyltransferase: MurA (TTE0158), MurA2 (TTE1644), MurA3 (TTE2684).
Step 6: UDP-N-acetyl-3-(1-carboxyvinyl)-D-glucosamine => UDP-N-acetylmuramate. UDP-N-acetylmuramate + NAD+ <=> UDP-N-acetyl-3-(1-carboxyvinyl)-D-glucosamine + NADH + H+ (R03191, EC 1.3.1.98). Catalysed by UDP-N-acetylmuramate dehydrogenase: MurB (TTE1836). Alternatively: UDP-N-acetylmuramate + NADP+ <=> UDP-N-acetyl-3-(1-carboxyvinyl)-D-glucosamine + NADPH + H+ (R03192, EC 1.3.1.98). Catalysed by UDP-N-acetylmuramate dehydrogenase: MurB.

[UDP-Glc biosynthesis, Glc => UDP-Glc (module M00549, complete in this genome)]
Step 1: alpha-D-Glucose => alpha-D-Glucose 6-phosphate. ATP + alpha-D-Glucose <=> ADP + alpha-D-Glucose 6-phosphate (R01786, EC 2.7.1.2). Catalysed by glucokinase: NagC (TTE0090), NagC2 (TTE0761), NagC4 (TTE1961), NagC5 (TTE2418).
Step 2: alpha-D-Glucose 6-phosphate => D-Glucose 1-phosphate. D-Glucose 1-phosphate <=> alpha-D-Glucose 6-phosphate (R00959, EC 5.4.2.2). Catalysed by phosphoglucomutase: CpsG3 (TTE2704); phosphomannomutase / phosphoglucomutase: CpsG (TTE0731).
Step 3: D-Glucose 1-phosphate => UDP-glucose. UTP + D-Glucose 1-phosphate <=> Diphosphate + UDP-glucose (R00289, EC 2.7.7.9). Catalysed by UTP--glucose-1-phosphate uridylyltransferase: GalU (TTE0732).

[GDP-Man biosynthesis, Fru-6P => GDP-Man (module M01000, complete in this genome)]
Step 1: D-Fructose 6-phosphate <=> D-Mannose 6-phosphate. D-Mannose 6-phosphate <=> D-Fructose 6-phosphate (R00772, EC 5.3.1.8). Catalysed by mannose-6-phosphate isomerase: ManA (TTE1751).
Step 2: D-Mannose 6-phosphate <=> D-Mannose 1-phosphate (R01818, EC 5.4.2.8). Catalysed by phosphomannomutase: CpsG3; phosphomannomutase / phosphoglucomutase: CpsG; mannose-1-phosphate guanylyltransferase / phosphomannomutase: Gcd1.2 (TTE2013).
Step 3: D-Mannose 1-phosphate => GDP-mannose. GTP + D-Mannose 1-phosphate <=> Diphosphate + GDP-mannose (R00885, EC 2.7.7.13). Catalysed by mannose-1-phosphate guanylyltransferase: Gcd1 (TTE0065); mannose-1-phosphate guanylyltransferase / phosphomannomutase: Gcd1.2.

[UDP-Gal biosynthesis, Gal => UDP-Gal (module M00554, complete in this genome)]
Step 1: alpha-D-Galactose => alpha-D-Galactose 1-phosphate. ATP + alpha-D-Galactose <=> ADP + alpha-D-Galactose 1-phosphate (R01092, EC 2.7.1.6). Catalysed by galactokinase: GalK (TTE1928).
Step 2: alpha-D-Galactose 1-phosphate => UDP-alpha-D-galactose. UDP-glucose + alpha-D-Galactose 1-phosphate <=> D-Glucose 1-phosphate + UDP-alpha-D-galactose (R00955, EC 2.7.7.12). Catalysed by UDPglucose--hexose-1-phosphate uridylyltransferase: GalT (TTE0273), TTE1929.

[UDP-ManNAc3NAcA biosynthesis, UDP-GlcNAc => UDP-ManNAc3NAcA (module M01035, partly present)]
Step 1: UDP-N-acetyl-alpha-D-glucosamine => UDP-N-acetyl-2-amino-2-deoxy-D-glucuronate. UDP-N-acetyl-alpha-D-glucosamine + 2 NAD+ + H2O <=> UDP-N-acetyl-2-amino-2-deoxy-D-glucuronate + 2 NADH + 2 H+ (R00421, EC 1.1.1.136). Catalysed by UDP-N-acetyl-D-glucosamine dehydrogenase: WecC (TTE0652).
Step 2: UDP-N-acetyl-2-amino-2-deoxy-D-glucuronate => UDP-2-acetamido-2-deoxy-alpha-D-ribo-hex-3-uluronate. UDP-N-acetyl-2-amino-2-deoxy-D-glucuronate + NAD+ <=> UDP-2-acetamido-2-deoxy-alpha-D-ribo-hex-3-uluronate + NADH + H+ (R10140, EC 1.1.1.335). Catalysed by UDP-N-acetyl-2-amino-2-deoxyglucuronate dehydrogenase: MviM2 (TTE0653).
Step 3: UDP-2-acetamido-2-deoxy-alpha-D-ribo-hex-3-uluronate => UDP-2-acetamido-3-amino-2,3-dideoxy-alpha-D-glucuronate. Reaction R10141. No gene is listed for this step.
Step 4: UDP-2-acetamido-3-amino-2,3-dideoxy-alpha-D-glucuronate => UDP-2,3-diacetamido-2,3-dideoxy-alpha-D-glucuronate. Acetyl-CoA + UDP-2-acetamido-3-amino-2,3-dideoxy-alpha-D-glucuronate <=> CoA + UDP-2,3-diacetamido-2,3-dideoxy-alpha-D-glucuronate (R10100, EC 2.3.1.201). Catalysed by UDP-2-acetamido-3-amino-2,3-dideoxy-glucuronate N-acetyltransferase: WbbJ (TTE0654).
Step 5: UDP-2,3-diacetamido-2,3-dideoxy-alpha-D-glucuronate <=> UDP-2,3-diacetamido-2,3-dideoxy-alpha-D-mannuronate (R09600, EC 5.1.3.23). Catalysed by UDP-GlcNAc3NAcA epimerase: WecB2 (TTE0661).

[Further reactions]
  Sedoheptulose 7-phosphate <=> D-glycero-beta-D-manno-Heptose 7-phosphate (R05645, EC 5.3.1.28). Catalysed by D-sedoheptulose 7-phosphate isomerase: GmhA (TTE0762).
  GDP-4-dehydro-6-deoxy-D-mannose => GDP-4-amino-4,6-dideoxy-alpha-D-mannose. GDP-4-amino-4,6-dideoxy-alpha-D-mannose + 2-Oxoglutarate <=> GDP-4-dehydro-6-deoxy-D-mannose + L-Glutamate (R10460, EC 2.6.1.102). Catalysed by perosamine synthetase: WecE2 (TTE0667).
  Sedoheptulose 7-phosphate <=> D-glycero-alpha-D-manno-Heptose 7-phosphate (R09769, EC 5.3.1.28). Catalysed by D-sedoheptulose 7-phosphate isomerase: GmhA.
  1,6-Anhydro-N-acetyl-beta-muramate => N-Acetylmuramic acid 6-phosphate. ATP + 1,6-Anhydro-N-acetyl-beta-muramate + H2O <=> ADP + N-Acetylmuramic acid 6-phosphate (R12755, EC 2.7.1.170). Catalysed by anhydro-N-acetylmuramic acid kinase: TTE0217.
  UDP-N-acetyl-alpha-D-glucosamine <=> UDP-N-acetyl-D-mannosamine (R00420, EC 5.1.3.14). Catalysed by UDP-N-acetylglucosamine 2-epimerase (non-hydrolysing): WecB (TTE0155).
  UDP-glucose <=> UDP-alpha-D-galactose (R00291, EC 5.1.3.2). Catalysed by UDP-glucose 4-epimerase: GalE (TTE1927).
  alpha-D-Glucose 6-phosphate <=> D-Fructose 6-phosphate (R13199, EC 5.3.1.9). Catalysed by glucose-6-phosphate isomerase: Pgi (TTE1806).

[Modules complete in this genome]
  UDP-Glc biosynthesis, Glc => UDP-Glc (M00549)
  UDP-Gal biosynthesis, Gal => UDP-Gal (M00554)
  UDP-GlcNAc biosynthesis, prokaryotes, Fru-6P => UDP-GlcNAc (M00909)
  UDP-MurNAc biosynthesis, Fru-6P => UDP-MurNAc (M00995)
  GDP-Man biosynthesis, Fru-6P => GDP-Man (M01000)
